Pathway: Biosynthesis of secondary metabolites - Mycobacterium spongiae (part 3 of 3)
KEGG pathway mspg01110
Organism: Mycobacterium spongiae (Prokaryotes > Bacteria > Actinomycetota > Mycobacterium)
Genes are placed on KEGG's reference pathway by orthology. The organism may not use every step.

Further reactions:
  N-Acetyl-L-glutamate 5-semialdehyde <=> N-Acetyl-L-glutamate 5-phosphate. N-Acetyl-L-glutamate 5-semialdehyde + Orthophosphate + NADP+ <=> N-Acetyl-L-glutamate 5-phosphate + NADPH + H+ (R03443, EC 1.2.1.38). Catalysed by N-acetyl-gamma-glutamyl-phosphate reductase: F6B93_10295.
  S-Adenosylmethioninamine + Putrescine <=> Spermidine. S-Adenosylmethioninamine + Putrescine <=> 5'-Methylthioadenosine + Spermidine (R01920, EC 2.5.1.16). Catalysed by spermidine synthase: F6B93_08645.
  sn-Glycerol 3-phosphate <=> Glycerone phosphate. sn-Glycerol 3-phosphate + NAD+ <=> Glycerone phosphate + NADH + H+ (R00842, EC 1.1.1.94). Catalysed by glycerol-3-phosphate dehydrogenase (NAD(P)+): F6B93_03725, F6B93_07005.
  sn-Glycerol 3-phosphate <=> Glycerone phosphate. sn-Glycerol 3-phosphate + NADP+ <=> Glycerone phosphate + NADPH + H+ (R00844, EC 1.1.1.94). Catalysed by glycerol-3-phosphate dehydrogenase (NAD(P)+): F6B93_03725, F6B93_07005.
  sn-Glycerol 3-phosphate <=> Glycerone phosphate. sn-Glycerol 3-phosphate + FAD <=> Glycerone phosphate + FADH2 (R00848, EC 1.1.5.3). Catalysed by glycerol-3-phosphate dehydrogenase: F6B93_05280, F6B93_13980.
  sn-Glycerol 3-phosphate <=> 1-Acyl-sn-glycerol 3-phosphate. sn-Glycerol 3-phosphate + Acyl-CoA <=> 1-Acyl-sn-glycerol 3-phosphate + CoA (R00851, EC 2.3.1.15). Catalysed by glycerol-3-phosphate O-acyltransferase: F6B93_09850, F6B93_15680.
  D-Ribulose 5-phosphate <=> D-Xylulose 5-phosphate (R01529, EC 5.1.3.1). Catalysed by ribulose-phosphate 3-epimerase: rpe (F6B93_09130).
  2-Polyprenyl-6-methoxy-1,4-benzoquinone <=> 2-Polyprenyl-3-methyl-6-methoxy-1,4-benzoquinone. 2-Polyprenyl-6-methoxy-1,4-benzoquinone + S-Adenosyl-L-methionine <=> 2-Polyprenyl-3-methyl-6-methoxy-1,4-benzoquinone + S-Adenosyl-L-homocysteine (R08774). Catalysed by demethylmenaquinone methyltransferase / 2-methoxy-6-polyprenyl-1,4-benzoquinol methylase: F6B93_03690.
  D-Fructose 6-phosphate <=> D-Fructose 1,6-bisphosphate. ATP + D-Fructose 6-phosphate <=> ADP + D-Fructose 1,6-bisphosphate (R00756, EC 2.7.1.11). Catalysed by ATP-dependent phosphofructokinase / diphosphate-dependent phosphofructokinase: F6B93_06885, F6B93_21560.
  D-Fructose 1,6-bisphosphate <=> Glycerone phosphate + D-Glyceraldehyde 3-phosphate (R01068, EC 4.1.2.13). Catalysed by fructose-bisphosphate aldolase, class I: F6B93_05935; fructose-bisphosphate aldolase, class II: fbaA (F6B93_02635).
  D-Glyceraldehyde 3-phosphate <=> Glycerone phosphate (R01015, EC 5.3.1.1). Catalysed by triosephosphate isomerase (TIM): F6B93_09285.
  D-Glyceraldehyde 3-phosphate <=> 3-Phospho-D-glyceroyl phosphate. D-Glyceraldehyde 3-phosphate + Orthophosphate + NAD+ <=> 3-Phospho-D-glyceroyl phosphate + NADH + H+ (R01061, EC 1.2.1.12). Catalysed by glyceraldehyde 3-phosphate dehydrogenase (phosphorylating): gap (F6B93_09275).
  D-Glyceraldehyde 3-phosphate + D-Fructose 6-phosphate <=> D-Erythrose 4-phosphate + D-Xylulose 5-phosphate. D-Fructose 6-phosphate + D-Glyceraldehyde 3-phosphate <=> D-Erythrose 4-phosphate + D-Xylulose 5-phosphate (R01067, EC 2.2.1.1). Catalysed by transketolase: F6B93_09345.
  D-Glyceraldehyde 3-phosphate + Sedoheptulose 7-phosphate <=> D-Xylulose 5-phosphate + D-Ribose 5-phosphate. Sedoheptulose 7-phosphate + D-Glyceraldehyde 3-phosphate <=> D-Ribose 5-phosphate + D-Xylulose 5-phosphate (R01641, EC 2.2.1.1). Catalysed by transketolase: F6B93_09345.
  D-Ribose 5-phosphate <=> 5-Phospho-alpha-D-ribose 1-diphosphate. ATP + D-Ribose 5-phosphate <=> AMP + 5-Phospho-alpha-D-ribose 1-diphosphate (R01049, EC 2.7.6.1). Catalysed by ribose-phosphate pyrophosphokinase: F6B93_17780.
  D-Ribose 5-phosphate <=> D-Ribulose 5-phosphate (R01056, EC 5.3.1.6). Catalysed by ribose 5-phosphate isomerase B: F6B93_15590.
  D-Glyceraldehyde 3-phosphate + Sedoheptulose 7-phosphate <=> D-Erythrose 4-phosphate + D-Fructose 6-phosphate. Sedoheptulose 7-phosphate + D-Glyceraldehyde 3-phosphate <=> D-Erythrose 4-phosphate + D-Fructose 6-phosphate (R08575, EC 2.2.1.2). Catalysed by transaldolase: tal (F6B93_09340).
  D-Fructose 6-phosphate <=> D-Fructose 1,6-bisphosphate. D-Fructose 1,6-bisphosphate + H2O <=> D-Fructose 6-phosphate + Orthophosphate (R00762, EC 3.1.3.11). Catalysed by fructose-1,6-bisphosphatase II: glpX (F6B93_17455); fructose-bisphosphatase: F6B93_05725.
  D-Fructose 6-phosphate <=> D-Fructose 1,6-bisphosphate. Diphosphate + D-Fructose 6-phosphate <=> Orthophosphate + D-Fructose 1,6-bisphosphate (R00764, EC 2.7.1.90). Catalysed by ATP-dependent phosphofructokinase / diphosphate-dependent phosphofructokinase: F6B93_06885, F6B93_21560.
  2-Oxoadipate <=> Glutaryl-CoA. 2-Oxoadipate + CoA + NAD+ <=> Glutaryl-CoA + CO2 + NADH + H+ (R01933, EC 1.2.1.-). Catalysed by dihydrolipoyl dehydrogenase: lpdA.
  Glutaryl-CoA <=> Crotonoyl-CoA. Glutaryl-CoA + Electron-transferring flavoprotein <=> Crotonoyl-CoA + Reduced electron-transferring flavoprotein + CO2 (R02488, EC 1.3.8.6). Catalysed by glutaryl-CoA dehydrogenase: F6B93_02770.
  Cephalosporin C <=> (7R)-7-(5-Carboxy-5-oxopentanoyl)aminocephalosporinate. Cephalosporin C + H2O + Oxygen <=> (7R)-7-(5-Carboxy-5-oxopentanoyl)aminocephalosporinate + Ammonia + Hydrogen peroxide (R07400, EC 1.4.3.3). Catalysed by D-amino-acid oxidase: F6B93_11615.
  Indole <=> L-Tryptophan. L-Serine + Indole <=> L-Tryptophan + H2O (R00674, EC 4.2.1.20). Catalysed by tryptophan synthase alpha chain: F6B93_10070; tryptophan synthase beta chain: trpB.
  L-Arginine <=> L-Citrulline. L-Arginine + H2O <=> L-Citrulline + Ammonia (R00552, EC 3.5.3.6). Catalysed by arginine deiminase: arcA (F6B93_17925).
  Propanoyl-CoA <=> (S)-Methylmalonyl-CoA. ATP + Propanoyl-CoA + HCO3- <=> ADP + Orthophosphate + (S)-Methylmalonyl-CoA (R01859, EC 6.4.1.3). Catalysed by acetyl-CoA/propionyl-CoA/long-chain acyl-CoA carboxylase, biotin carboxylase, biotin carboxyl carrier protein: F6B93_05355; acetyl-CoA/propionyl-CoA carboxylase carboxyl transferase subunit: F6B93_13975; propionyl-CoA/long-chain acyl-CoA carboxylase carboxyl transferase subunit: F6B93_05380; acyl-CoA carboxylase epsilon subunit: F6B93_05375.
  Prephenate <=> 3-(4-Hydroxyphenyl)pyruvate. Prephenate + NAD+ <=> 3-(4-Hydroxyphenyl)pyruvate + CO2 + NADH + H+ (R01728, EC 1.3.1.12). Catalysed by prephenate dehydrogenase: F6B93_21595.
  Isocitrate <=> Oxalosuccinate. Isocitrate + NADP+ <=> Oxalosuccinate + NADPH + H+ (R01899, EC 1.1.1.42). Catalysed by isocitrate dehydrogenase: F6B93_00895, F6B93_05105, F6B93_20520.
  Oxalosuccinate <=> 2-Oxoglutarate. Oxalosuccinate <=> 2-Oxoglutarate + CO2 (R00268, EC 1.1.1.42). Catalysed by isocitrate dehydrogenase: F6B93_00895, F6B93_05105, F6B93_20520.
  (S)-Malate <=> Oxaloacetate. (S)-Malate + Quinone <=> Oxaloacetate + Hydroquinone (R00361, EC 1.1.5.4). Catalysed by malate dehydrogenase (quinone): mqo (F6B93_07605).
  (S)-Malate <=> Fumarate. (S)-Malate <=> Fumarate + H2O (R01082, EC 4.2.1.2). Catalysed by fumarate hydratase, class II: F6B93_17460.
  D-Glucose 1-phosphate <=> alpha-D-Glucose 6-phosphate (R00959, EC 5.4.2.2). Catalysed by phosphoglucomutase: pgm (F6B93_06485).
  alpha-D-Glucose 6-phosphate <=> beta-D-Glucose 6-phosphate (R02739, EC 5.3.1.9). Catalysed by glucose-6-phosphate isomerase: F6B93_18370.
  beta-D-Glucose 6-phosphate <=> D-Glucono-1,5-lactone 6-phosphate. beta-D-Glucose 6-phosphate + NADP+ <=> D-Glucono-1,5-lactone 6-phosphate + NADPH + H+ (R02736, EC 1.1.1.363, 1.1.1.49). Catalysed by glucose-6-phosphate 1-dehydrogenase: F6B93_09335.
  D-Glucono-1,5-lactone 6-phosphate <=> 6-Phospho-D-gluconate. D-Glucono-1,5-lactone 6-phosphate + H2O <=> 6-Phospho-D-gluconate (R02035, EC 3.1.1.31). Catalysed by 6-phosphogluconolactonase: pgl (F6B93_09325).
  6-Phospho-D-gluconate <=> D-Ribulose 5-phosphate. 6-Phospho-D-gluconate + NADP+ <=> D-Ribulose 5-phosphate + CO2 + NADPH + H+ (R01528, EC 1.1.1.44). Catalysed by 6-phosphogluconate dehydrogenase: gndA (F6B93_11265), gnd (F6B93_17365).
  6-Phospho-D-gluconate <=> D-Ribulose 5-phosphate. 6-Phospho-D-gluconate + NAD+ <=> D-Ribulose 5-phosphate + CO2 + NADH + H+ (R10221, EC 1.1.1.343). Catalysed by 6-phosphogluconate dehydrogenase: gndA, gnd.
  beta-D-Glucose 6-phosphate <=> D-Glucono-1,5-lactone 6-phosphate. beta-D-Glucose 6-phosphate + NAD+ <=> D-Glucono-1,5-lactone 6-phosphate + NADH + H+ (R10907, EC 1.1.1.363). Catalysed by glucose-6-phosphate 1-dehydrogenase: F6B93_09335.
  alpha-D-Glucose 6-phosphate <=> beta-D-Fructose 6-phosphate (R02740, EC 5.3.1.9). Catalysed by glucose-6-phosphate isomerase: F6B93_18370.
  alpha-D-Glucose 6-phosphate <=> D-Fructose 6-phosphate (R13199, EC 5.3.1.9). Catalysed by glucose-6-phosphate isomerase: F6B93_18370.
  D-Glucose 1-phosphate <=> D-Glucose 6-phosphate (R08639, EC 5.4.2.2). Catalysed by phosphoglucomutase: pgm.
  D-Glucose 6-phosphate <=> D-Glucose. ATP + D-Glucose <=> ADP + D-Glucose 6-phosphate (R00299, EC 2.7.1.2). Catalysed by glucokinase: F6B93_04075.
  D-Glucose 6-phosphate <=> D-Fructose 6-phosphate (R00771, EC 5.3.1.9). Catalysed by glucose-6-phosphate isomerase: F6B93_18370.
  D-Glucose 6-phosphate <=> 1D-myo-Inositol 3-phosphate (R07324, EC 5.5.1.4). Catalysed by myo-inositol-1-phosphate synthase: F6B93_00265.
  1D-myo-Inositol 3-phosphate <=> myo-Inositol. 1D-myo-Inositol 3-phosphate + H2O <=> myo-Inositol + Orthophosphate (R01187, EC 3.1.3.25). Catalysed by myo-inositol-1(or 4)-monophosphatase: F6B93_08180, F6B93_10025.
  Starch <=> D-Glucose 1-phosphate. Starch + Orthophosphate <=> Amylose + D-Glucose 1-phosphate (R02111, EC 2.4.1.1). Catalysed by glycogen phosphorylase: glgP (F6B93_16265); 4-alpha-glucanotransferase: malQ (F6B93_11000).
  Starch <=> Maltose + Dextrin. Starch <=> Dextrin + Maltose (R02112, EC 3.2.1.1). Catalysed by maltose alpha-D-glucosyltransferase / alpha-amylase: treS (F6B93_01225).
  Maltodextrin <=> Maltose. Maltodextrin + H2O <=> Maltose (R11262, EC 3.2.1.1). Catalysed by maltose alpha-D-glucosyltransferase / alpha-amylase: treS.
  alpha,alpha-Trehalose <=> D-Glucose. alpha,alpha-Trehalose + H2O <=> 2 D-Glucose (R00010, EC 3.2.1.28). Catalysed by alpha,alpha-trehalase: F6B93_15120.
  L-Homoserine <=> O-Succinyl-L-homoserine. Succinyl-CoA + L-Homoserine <=> CoA + O-Succinyl-L-homoserine (R01777, EC 2.3.1.46). Catalysed by homoserine O-acetyltransferase/O-succinyltransferase: F6B93_05095.
  O-Succinyl-L-homoserine <=> Succinate + L-Cystathionine. O-Succinyl-L-homoserine + L-Cysteine <=> L-Cystathionine + Succinate (R03260, EC 2.5.1.48). Catalysed by cystathionine gamma-synthase: F6B93_17570.
  Succinate <=> Succinyl-CoA. ATP + Succinate + CoA <=> ADP + Orthophosphate + Succinyl-CoA (R00405, EC 6.2.1.5). Catalysed by succinyl-CoA synthetase alpha subunit: sucD (F6B93_18335); succinyl-CoA synthetase beta subunit: sucC (F6B93_18340).
  Succinate <=> Fumarate. Quinone + Succinate <=> Hydroquinone + Fumarate (R02164, EC 1.3.5.1). Catalysed by succinate dehydrogenase flavoprotein subunit: F6B93_01945, F6B93_05185; succinate dehydrogenase iron-sulfur subunit: F6B93_01940, sdhB (F6B93_05180); succinate dehydrogenase cytochrome b subunit: sdhC (F6B93_05195); succinate dehydrogenase membrane anchor subunit: F6B93_05190.
  L-Threonine <=> 2-Oxobutanoate. L-Threonine <=> 2-Oxobutanoate + Ammonia (R00996, EC 4.3.1.19). Catalysed by threonine dehydratase: ilvA.
  beta-Citronellol <=> (R)-(+)-Citronellal. beta-Citronellol + NAD+ <=> (R)-(+)-Citronellal + NADH + H+ (R10125, EC 1.1.1.-). Catalysed by citronellol/citronellal dehydrogenase: F6B93_05670.
  Penicillin <=> Penicilloic acid. Penicillin + H2O <=> Penicilloic acid (R06363, EC 3.5.2.6). Catalysed by beta-lactamase class A: bla (F6B93_13040).
  Fe-coproporphyrin III <=> Coproporphyrin III. Fe-coproporphyrin III + 2 H+ <=> Coproporphyrin III + Fe2+ (R11329, EC 4.99.1.9). Catalysed by protoporphyrin/coproporphyrin ferrochelatase: F6B93_09520.
  Aminofructose 6-phosphate <=> Iminoerythrose 4-phosphate. Aminofructose 6-phosphate + D-Ribose 5-phosphate <=> Iminoerythrose 4-phosphate + Sedoheptulose 7-phosphate (R06590, EC 2.2.1.1). Catalysed by transketolase: F6B93_09345.
  AMP <=> ADP. ATP + AMP <=> 2 ADP (R00127, EC 2.7.4.3). Catalysed by adenylate kinase: F6B93_04515.
  IMP <=> 1-(5'-Phosphoribosyl)-5-formamido-4-imidazolecarboxamide. IMP + H2O <=> 1-(5'-Phosphoribosyl)-5-formamido-4-imidazolecarboxamide (R01127, EC 3.5.4.10). Catalysed by phosphoribosylaminoimidazolecarboxamide formyltransferase / IMP cyclohydrolase: purH (F6B93_18310).
  IMP <=> Xanthosine 5'-phosphate. IMP + NAD+ + H2O <=> Xanthosine 5'-phosphate + NADH + H+ (R01130, EC 1.1.1.205). Catalysed by IMP dehydrogenase: guaB (F6B93_04835), F6B93_04840.
  Xanthosine 5'-phosphate <=> Xanthine. Xanthosine 5'-phosphate + Diphosphate <=> Xanthine + 5-Phospho-alpha-D-ribose 1-diphosphate (R02142, EC 2.4.2.8). Catalysed by hypoxanthine phosphoribosyltransferase: hpt (F6B93_20835).
  Xanthosine <=> Xanthine. Xanthosine + H2O <=> Xanthine + D-Ribose (R02143, EC 3.2.2.1). Catalysed by purine nucleosidase: F6B93_04970.
  Xanthosine <=> Xanthine. Xanthosine + Orthophosphate <=> Xanthine + alpha-D-Ribose 1-phosphate (R02297, EC 2.4.2.1). Catalysed by purine-nucleoside phosphorylase: F6B93_05250.
  L-Asparagine <=> L-Aspartate. L-Asparagine + H2O <=> L-Aspartate + Ammonia (R00485, EC 3.5.1.1). Catalysed by L-asparaginase: F6B93_09785.
  Sulfate <=> Adenylyl sulfate. ATP + Sulfate <=> Diphosphate + Adenylyl sulfate (R00529, EC 2.7.7.4). Catalysed by bifunctional enzyme CysN/CysC: cysC (F6B93_16535); sulfate adenylyltransferase subunit 2: cysD (F6B93_16540).
  L-Asparagine <=> L-Aspartate. ATP + L-Aspartate + L-Glutamine + H2O <=> AMP + Diphosphate + L-Asparagine + L-Glutamate (R00578, EC 6.3.5.4). Catalysed by asparagine synthase (glutamine-hydrolysing): asnB (F6B93_13645).
  Ethanol <=> Acetaldehyde. Ethanol + NADP+ <=> Acetaldehyde + NADPH + H+ (R00746, EC 1.1.1.2). Catalysed by alcohol dehydrogenase (NADP+): F6B93_06675.
  Ethanol <=> Acetaldehyde. Ethanol + NAD+ <=> Acetaldehyde + NADH + H+ (R00754, EC 1.1.1.1). Catalysed by S-(hydroxymethyl)glutathione dehydrogenase / alcohol dehydrogenase: F6B93_19935; alcohol dehydrogenase, propanol-preferring: F6B93_11355.
  5-Phosphoribosylamine <=> 5-Phospho-alpha-D-ribose 1-diphosphate. 5-Phosphoribosylamine + Diphosphate + L-Glutamate <=> L-Glutamine + 5-Phospho-alpha-D-ribose 1-diphosphate + H2O (R01072, EC 2.4.2.14). Catalysed by amidophosphoribosyltransferase: F6B93_19590.
  L-Leucine <=> 4-Methyl-2-oxopentanoate. L-Leucine + 2-Oxoglutarate <=> 4-Methyl-2-oxopentanoate + L-Glutamate (R01090, EC 2.6.1.42). Catalysed by branched-chain amino acid aminotransferase: F6B93_13690.
  Butanoyl-CoA <=> Crotonoyl-CoA. Butanoyl-CoA + FAD <=> FADH2 + Crotonoyl-CoA (R01175, EC 1.3.3.6, 1.3.8.7). Catalysed by acyl-CoA oxidase: F6B93_14805; acyl-CoA dehydrogenase: F6B93_00855, F6B93_01250, F6B93_01385, F6B93_01850, F6B93_06120, F6B93_06185, F6B93_18260, F6B93_19125, F6B93_21650.
  alpha-D-Glucose <=> beta-D-Glucose (R01602, EC 5.1.3.3). Catalysed by aldose 1-epimerase: F6B93_02515.
  beta-D-Glucose <=> beta-D-Glucose 6-phosphate. ATP + beta-D-Glucose <=> ADP + beta-D-Glucose 6-phosphate (R01600, EC 2.7.1.2). Catalysed by glucokinase: F6B93_04075.
  beta-D-Glucose <=> beta-D-Glucose 6-phosphate. Polyphosphate + beta-D-Glucose <=> Polyphosphate + beta-D-Glucose 6-phosphate (R02187, EC 2.7.1.63). Catalysed by polyphosphate glucokinase: F6B93_08175.
  Apo-[acyl-carrier protein] <=> Acyl-carrier protein. CoA + Apo-[acyl-carrier protein] <=> Adenosine 3',5'-bisphosphate + Acyl-carrier protein (R01625, EC 2.7.8.7). Catalysed by holo-[acyl-carrier protein] synthase: F6B93_15930; enterobactin synthetase component D / holo-[acyl-carrier protein] synthase: F6B93_07755.
  alpha-D-Glucose <=> alpha-D-Glucose 6-phosphate. ATP + alpha-D-Glucose <=> ADP + alpha-D-Glucose 6-phosphate (R01786, EC 2.7.1.2). Catalysed by glucokinase: F6B93_04075.
  (S)-3-Hydroxybutanoyl-CoA <=> Acetoacetyl-CoA. (S)-3-Hydroxybutanoyl-CoA + NAD+ <=> Acetoacetyl-CoA + NADH + H+ (R01975, EC 1.1.1.35). Catalysed by 3-hydroxyacyl-CoA dehydrogenase / enoyl-CoA hydratase / 3-hydroxybutyryl-CoA epimerase: F6B93_18915.
  alpha-D-Glucose <=> alpha-D-Glucose 6-phosphate. Polyphosphate + alpha-D-Glucose <=> Polyphosphate + alpha-D-Glucose 6-phosphate (R02189, EC 2.7.1.63). Catalysed by polyphosphate glucokinase: F6B93_08175.
  N-Acetylornithine <=> N-Acetyl-L-glutamate 5-semialdehyde. N-Acetylornithine + 2-Oxoglutarate <=> N-Acetyl-L-glutamate 5-semialdehyde + L-Glutamate (R02283, EC 2.6.1.11). Catalysed by acetylornithine/N-succinyldiaminopimelate aminotransferase: F6B93_10310.
  Long-chain alcohol <=> Wax ester. Long-chain acyl-CoA + Long-chain alcohol <=> CoA + Wax ester (R13459, EC 2.3.1.75). Catalysed by wax synthase / diacylglycerol O-acyltransferase: F6B93_00145, F6B93_01770, F6B93_04995, F6B93_05615, F6B93_06230, F6B93_09195, F6B93_10955, F6B93_12295, F6B93_14235, F6B93_15690, F6B93_21520, F6B93_21535.
  (S)-3-Hydroxybutanoyl-CoA <=> Crotonoyl-CoA. (S)-3-Hydroxybutanoyl-CoA <=> Crotonoyl-CoA + H2O (R03026, EC 4.2.1.150, 4.2.1.17). Catalysed by enoyl-CoA hydratase: F6B93_06705, F6B93_09455, F6B93_15725, F6B93_17610; short-chain-enoyl-CoA hydratase: F6B93_18290; 3-hydroxyacyl-CoA dehydrogenase / enoyl-CoA hydratase / 3-hydroxybutyryl-CoA epimerase: F6B93_18915.
  (S)-2-Methylbutanoyl-CoA <=> 2-Methylbut-2-enoyl-CoA. (S)-2-Methylbutanoyl-CoA + Acceptor <=> 2-Methylbut-2-enoyl-CoA + Reduced acceptor (R03172, EC 1.3.8.5, 1.3.8.7). Catalysed by acyl-CoA dehydrogenase: F6B93_00855, F6B93_01250, F6B93_01385, F6B93_01850, F6B93_06120, F6B93_06185, F6B93_18260, F6B93_19125, F6B93_21650; short-chain 2-methylacyl-CoA dehydrogenase: F6B93_15760.
  Links (S)-2-Methylbutanoyl-CoA and CoA. (S)-2-Methylbutanoyl-CoA + Enzyme N6-(dihydrolipoyl)lysine <=> CoA + [Dihydrolipoyllysine-residue (2-methylpropanoyl)transferase] S-(2-methylbutanoyl)dihydrolipoyllysine (R03174, EC 2.3.1.168). Catalysed by 2-oxoisovalerate dehydrogenase E2 component (dihydrolipoyl transacylase): F6B93_15735.
  5-Phosphoribosylamine <=> 5'-Phosphoribosylglycinamide. ATP + 5-Phosphoribosylamine + Glycine <=> ADP + Orthophosphate + 5'-Phosphoribosylglycinamide (R04144, EC 6.3.4.13). Catalysed by phosphoribosylamine---glycine ligase: purD (F6B93_19880).
  5'-Phosphoribosylglycinamide <=> 5'-Phosphoribosyl-N-formylglycinamide. 10-Formyltetrahydrofolate + 5'-Phosphoribosylglycinamide <=> Tetrahydrofolate + 5'-Phosphoribosyl-N-formylglycinamide (R04325, EC 2.1.2.2). Catalysed by phosphoribosylglycinamide formyltransferase 1: F6B93_18315.
  5'-Phosphoribosyl-N-formylglycinamide <=> 2-(Formamido)-N1-(5'-phosphoribosyl)acetamidine. ATP + 5'-Phosphoribosyl-N-formylglycinamide + L-Glutamine + H2O <=> ADP + Orthophosphate + 2-(Formamido)-N1-(5'-phosphoribosyl)acetamidine + L-Glutamate (R04463, EC 6.3.5.3). Catalysed by phosphoribosylformylglycinamidine synthase subunit PurS: purS (F6B93_19750); phosphoribosylformylglycinamidine synthase subunit PurQ / glutaminase: purQ; phosphoribosylformylglycinamidine synthase subunit PurL: purL (F6B93_19655).
  2-(Formamido)-N1-(5'-phosphoribosyl)acetamidine <=> Aminoimidazole ribotide. ATP + 2-(Formamido)-N1-(5'-phosphoribosyl)acetamidine <=> ADP + Orthophosphate + Aminoimidazole ribotide (R04208, EC 6.3.3.1). Catalysed by phosphoribosylformylglycinamidine cyclo-ligase: F6B93_19585.
  Aminoimidazole ribotide <=> 5-Carboxyamino-1-(5-phospho-D-ribosyl)imidazole. ATP + Aminoimidazole ribotide + HCO3- <=> ADP + Orthophosphate + 5-Carboxyamino-1-(5-phospho-D-ribosyl)imidazole (R07404, EC 6.3.4.18). Catalysed by 5-(carboxyamino)imidazole ribonucleotide synthase: F6B93_05400.
  5-Carboxyamino-1-(5-phospho-D-ribosyl)imidazole <=> 1-(5-Phospho-D-ribosyl)-5-amino-4-imidazolecarboxylate (R07405, EC 5.4.99.18). Catalysed by 5-(carboxyamino)imidazole ribonucleotide mutase: purE (F6B93_05405).
  1-(5-Phospho-D-ribosyl)-5-amino-4-imidazolecarboxylate <=> 1-(5'-Phosphoribosyl)-5-amino-4-(N-succinocarboxamide)-imidazole. ATP + 1-(5-Phospho-D-ribosyl)-5-amino-4-imidazolecarboxylate + L-Aspartate <=> ADP + Orthophosphate + 1-(5'-Phosphoribosyl)-5-amino-4-(N-succinocarboxamide)-imidazole (R04591, EC 6.3.2.6). Catalysed by phosphoribosylaminoimidazole-succinocarboxamide synthase: F6B93_19785.
  1-(5'-Phosphoribosyl)-5-amino-4-(N-succinocarboxamide)-imidazole <=> 1-(5'-Phosphoribosyl)-5-amino-4-imidazolecarboxamide. 1-(5'-Phosphoribosyl)-5-amino-4-(N-succinocarboxamide)-imidazole <=> Fumarate + 1-(5'-Phosphoribosyl)-5-amino-4-imidazolecarboxamide (R04559, EC 4.3.2.2). Catalysed by adenylosuccinate lyase: F6B93_19850.
  1-(5'-Phosphoribosyl)-5-amino-4-imidazolecarboxamide <=> 1-(5'-Phosphoribosyl)-5-formamido-4-imidazolecarboxamide. 10-Formyltetrahydrofolate + 1-(5'-Phosphoribosyl)-5-amino-4-imidazolecarboxamide <=> Tetrahydrofolate + 1-(5'-Phosphoribosyl)-5-formamido-4-imidazolecarboxamide (R04560, EC 2.1.2.3). Catalysed by phosphoribosylaminoimidazolecarboxamide formyltransferase / IMP cyclohydrolase: purH.
  5'-Phosphoribosylglycinamide <=> 5'-Phosphoribosyl-N-formylglycinamide. Formate + ATP + 5'-Phosphoribosylglycinamide <=> ADP + Orthophosphate + 5'-Phosphoribosyl-N-formylglycinamide (R06974, EC 6.3.1.21). Catalysed by phosphoribosylglycinamide formyltransferase 2: purT (F6B93_02730).
  (2S,3S)-3-Hydroxy-2-methylbutanoyl-CoA <=> 2-Methylacetoacetyl-CoA. (2S,3S)-3-Hydroxy-2-methylbutanoyl-CoA + NAD+ <=> 2-Methylacetoacetyl-CoA + NADH + H+ (R04203, EC 1.1.1.35). Catalysed by 3-hydroxyacyl-CoA dehydrogenase / enoyl-CoA hydratase / 3-hydroxybutyryl-CoA epimerase: F6B93_18915.
  (2S,3S)-3-Hydroxy-2-methylbutanoyl-CoA <=> 2-Methylbut-2-enoyl-CoA. (2S,3S)-3-Hydroxy-2-methylbutanoyl-CoA <=> 2-Methylbut-2-enoyl-CoA + H2O (R04204, EC 4.2.1.17). Catalysed by enoyl-CoA hydratase: F6B93_06705, F6B93_09455, F6B93_15725, F6B93_17610; 3-hydroxyacyl-CoA dehydrogenase / enoyl-CoA hydratase / 3-hydroxybutyryl-CoA epimerase: F6B93_18915.
  2-Octaprenyl-6-methoxy-1,4-benzoquinone <=> 2-Octaprenyl-3-methyl-6-methoxy-1,4-benzoquinone. 2-Octaprenyl-6-methoxy-1,4-benzoquinone + S-Adenosyl-L-methionine <=> 2-Octaprenyl-3-methyl-6-methoxy-1,4-benzoquinone + S-Adenosyl-L-homocysteine (R04990). Catalysed by demethylmenaquinone methyltransferase / 2-methoxy-6-polyprenyl-1,4-benzoquinol methylase: F6B93_03690.
  1,7-Dimethylxanthine <=> 5-Acetylamino-6-formylamino-3-methyluracil (R07940, EC 2.3.1.5). Catalysed by arylamine N-acetyltransferase: F6B93_20470.
  dTDP-6-deoxy-beta-L-talose <=> dTDP-L-rhamnose (R10279, EC 5.1.3.25). Catalysed by dTDP-L-rhamnose 4-epimerase: F6B93_03585.
  Very-long-chain acyl-CoA <=> Very-long-chain alpha-carboxyacyl-CoA. ATP + Very-long-chain acyl-CoA + HCO3- <=> ADP + Orthophosphate + Very-long-chain alpha-carboxyacyl-CoA (R13256, EC 6.4.1.-). Catalysed by acetyl-CoA/propionyl-CoA/long-chain acyl-CoA carboxylase, biotin carboxylase, biotin carboxyl carrier protein: F6B93_05355; long-chain acyl-CoA carboxylase carboxyl transferase subunit: F6B93_21920; propionyl-CoA/long-chain acyl-CoA carboxylase carboxyl transferase subunit: F6B93_05380; acyl-CoA carboxylase epsilon subunit: F6B93_05375.
  Bilirubin <=> Biliverdin. Bilirubin + Oxidised coenzyme F420-(gamma-Glu)n <=> Biliverdin + Reduced coenzyme F420-(gamma-Glu)n (R12481, EC 1.3.98.-). Catalysed by F420H(2)-dependent biliverdin reductase: F6B93_13070.
  Links Long-chain (3R)-3-hydroxyacyl-[acyl-carrier protein] and Long-chain trans-2-enoyl-[acyl-carrier protein]. Long-chain (3R)-3-hydroxyacyl-[acyl-carrier protein] <=> Long-chain trans-2-enoyl-[acyl-carrier protein] + H2O (R13260, EC 4.2.1.-). Catalysed by meromycolic acid (3R)-3-hydroxyacyl-[acyl-carrier protein] dehydratase HadA: hadA; meromycolic acid (3R)-3-hydroxyacyl-[acyl-carrier protein] dehydratase HadB: hadB.
  Links Very-long-chain (3R)-3-hydroxyacyl-[acyl-carrier protein] and Very-long-chain 3-oxoacyl-[acyl-carrier protein]. Very-long-chain (3R)-3-hydroxyacyl-[acyl-carrier protein] + NADP+ <=> Very-long-chain 3-oxoacyl-[acyl-carrier protein] + NADPH + H+ (R13263, EC 1.1.1.-). Catalysed by meromycolic acid 3-oxoacyl-[acyl-carrier protein] reductase: F6B93_09510.
  Links Very-long-chain (3R)-3-hydroxyacyl-[acyl-carrier protein] and Very-long-chain trans-2-enoyl-[acyl-carrier protein]. Very-long-chain (3R)-3-hydroxyacyl-[acyl-carrier protein] <=> Very-long-chain trans-2-enoyl-[acyl-carrier protein] + H2O (R13264, EC 4.2.1.-). Catalysed by meromycolic acid (3R)-3-hydroxyacyl-[acyl-carrier protein] dehydratase HadA: hadA; meromycolic acid (3R)-3-hydroxyacyl-[acyl-carrier protein] dehydratase HadB: hadB.
  Links Very-long-chain acyl-[acyl-carrier protein] and Very-long-chain trans-2-enoyl-[acyl-carrier protein]. Very-long-chain acyl-[acyl-carrier protein] + NAD+ <=> Very-long-chain trans-2-enoyl-[acyl-carrier protein] + NADH + H+ (R13265, EC 1.3.1.118). Catalysed by meromycolic acid enoyl-[acyl-carrier protein] reductase: fabI.
  Meromycolic acid <=> Meromycoloyl-[acp Pks13]. ATP + Meromycolic acid + Acyl-carrier protein <=> AMP + Diphosphate + Meromycoloyl-[acp Pks13] (R13274, EC 6.2.1.-). Catalysed by fatty acyl-AMP ligase FadD32: F6B93_21930.
  Trehalose mycolic-beta-ketoester <=> Trehalose monomycolate. Trehalose monomycolate + NADP+ <=> Trehalose mycolic-beta-ketoester + NADPH + H+ (R13276). Catalysed by mycolic acid reductase: F6B93_15810.
  Trehalose monomycolate <=> Trehalose dimycolate + alpha,alpha-Trehalose. 2 Trehalose monomycolate <=> alpha,alpha-Trehalose + Trehalose dimycolate (R13277, EC 2.3.1.122). Catalysed by diacylglycerol O-acyltransferase / trehalose O-mycolyltransferase / mycolyltransferase Ag85: F6B93_01240, F6B93_11510, F6B93_18365, F6B93_21945.
  Trehalose dimycolate <=> Mycolic acid. Trehalose dimycolate + H2O <=> Mycolic acid + Trehalose monomycolate (R13279). Catalysed by trehalose dimycolate hydrolase: F6B93_04660.
  UDP-glucose <=> D-Glucose 1-phosphate. UTP + D-Glucose 1-phosphate <=> Diphosphate + UDP-glucose (R00289, EC 2.7.7.9). Catalysed by UTP--glucose-1-phosphate uridylyltransferase: F6B93_18005.
  UDP-glucose <=> Amylose. UDP-glucose + Amylose <=> UDP + Amylose (R00292, EC 2.4.1.11). Catalysed by glycogen synthase: F6B93_06780.
  D-Fructose <=> D-Fructose 6-phosphate. ATP + D-Fructose <=> ADP + D-Fructose 6-phosphate (R00760, EC 2.7.1.4). Catalysed by fructokinase: F6B93_18445.
  Sucrose <=> D-Fructose. Sucrose + H2O <=> D-Fructose + D-Glucose (R00801, EC 3.2.1.20). Catalysed by alpha-glucosidase: F6B93_15625.
  UDP-glucose <=> alpha,alpha'-Trehalose 6-phosphate. UDP-glucose + alpha-D-Glucose 6-phosphate <=> UDP + alpha,alpha'-Trehalose 6-phosphate (R02737, EC 2.4.1.15). Catalysed by trehalose 6-phosphate synthase: F6B93_20090.
  alpha,alpha'-Trehalose 6-phosphate <=> alpha,alpha-Trehalose. alpha,alpha'-Trehalose 6-phosphate + H2O <=> alpha,alpha-Trehalose + Orthophosphate (R02778, EC 3.1.3.12). Catalysed by trehalose 6-phosphate phosphatase: otsB (F6B93_04990).
  (S)-3-Methyl-2-oxopentanoic acid + Enzyme N6-(lipoyl)lysine <=> [Dihydrolipoyllysine-residue (2-methylpropanoyl)transferase] S-(2-methylbutanoyl)dihydrolipoyllysine + CO2 (R04225, EC 1.2.4.4). Catalysed by 2-oxoisovalerate dehydrogenase E1 component subunit alpha: pdhA (F6B93_15745); 2-oxoisovalerate dehydrogenase E1 component subunit beta: F6B93_15740.
  Prephytoene diphosphate <=> all-trans-Phytoene + Diphosphate (R07270, EC 2.5.1.32). Catalysed by 15-cis-phytoene synthase: F6B93_04105.
  Enzyme N6-(dihydrolipoyl)lysine + NAD+ <=> Enzyme N6-(lipoyl)lysine + NADH + H+ (R07618, EC 1.8.1.4). Catalysed by dihydrolipoyl dehydrogenase: lpdA.
  Long-chain acyl-[acyl-carrier protein] + NAD+ <=> Long-chain trans-2-enoyl-[acyl-carrier protein] + NADH + H+ (R13261, EC 1.3.1.118). Catalysed by meromycolic acid enoyl-[acyl-carrier protein] reductase: fabI.

Other genes on the map:
  F6B93_17335: pyruvate, phosphate dikinase [K01006; EC 2.7.9.1]
  fabH (F6B93_03570): beta-ketoacyl-ACP synthase III [K11608; EC 2.3.1.301]
  F6B93_12485: carbon-nitrogen hydrolase family protein [K12251; EC 3.5.1.53]
  F6B93_21925: acyltransferase domain-containing protein [K12437]

Modules complete in this genome:
  Valine/isoleucine biosynthesis, pyruvate => valine / 2-oxobutanoate => isoleucine (M00019)
  Cysteine biosynthesis, serine => cysteine (M00021)
  C10-C20 isoprenoid biosynthesis, bacteria (M00364)
  C10-C20 isoprenoid biosynthesis, archaea (M00365)
  Histidine biosynthesis, PRPP => histidine (M00026)
  Glyoxylate cycle (M00012)
  Pantothenate biosynthesis, valine/L-aspartate => pantothenate (M00119)
  Threonine biosynthesis, aspartate => homoserine => threonine (M00018)
  C5 isoprenoid biosynthesis, non-mevalonate pathway (M00096)
  Lycopene biosynthesis, geranylgeranyl-PP => lycopene (M00097)
  Leucine biosynthesis, 2-oxoisovalerate => 2-oxoisocaproate (M00432)
  Siroheme biosynthesis, glutamyl-tRNA => siroheme (M00846)
  dTDP-L-Rha biosynthesis, Glc-1P => dTDP-L-Rha (M00793)
  Ergothioneine biosynthesis, bacteria, histidine => ergothioneine (M01062)
  Ornithine-ammonia cycle (M00978)

Related pathways:
  Glycolysis / Gluconeogenesis; Citrate cycle (TCA cycle); Pentose phosphate pathway; Ascorbate and aldarate metabolism; Steroid biosynthesis; Ubiquinone and other terpenoid-quinone biosynthesis; Arginine biosynthesis; Purine metabolism; Caffeine metabolism; Alanine, aspartate and glutamate metabolism; Glycine, serine and threonine metabolism; Monobactam biosynthesis; Cysteine and methionine metabolism; Valine, leucine and isoleucine degradation; Valine, leucine and isoleucine biosynthesis; Lysine biosynthesis; Penicillin and cephalosporin biosynthesis; Carbapenem biosynthesis; Histidine metabolism; Tryptophan metabolism; Phenylalanine, tyrosine and tryptophan biosynthesis; Novobiocin biosynthesis; Cyanoamino acid metabolism; Starch and sucrose metabolism; Streptomycin biosynthesis; Polyketide sugar unit biosynthesis; Acarbose and validamycin biosynthesis; Glycerophospholipid metabolism; alpha-Linolenic acid metabolism; Glyoxylate and dicarboxylate metabolism; Butanoate metabolism; Riboflavin metabolism; Pantothenate and CoA biosynthesis; Porphyrin metabolism; Terpenoid backbone biosynthesis; Carotenoid biosynthesis; Type I polyketide structures; Biosynthesis of siderophore group nonribosomal peptides; Biosynthesis of type II polyketide products; Biosynthesis of enediyne antibiotics
